A KEGG organism pathway
Organism: Thermococcus cleftensis (Prokaryotes > Archaea > Methanobacteriota > Thermococcus)
Genes are placed on KEGG's reference pathway by orthology. The organism may not use every step.

[Reaction sequence 1]
1) 3-Methyl-2-oxobutanoic acid => 2-Dehydropantoate. 5,10-Methylenetetrahydrofolate + 3-Methyl-2-oxobutanoic acid + H2O <=> Tetrahydrofolate + 2-Dehydropantoate (R01226, EC 2.1.2.11). Catalysed by 3-methyl-2-oxobutanoate hydroxymethyltransferase: CL1_1972.
2) 2-Dehydropantoate => (R)-Pantoate. (R)-Pantoate + NADP+ <=> 2-Dehydropantoate + NADPH + H+ (R02472, EC 1.1.1.169). Catalysed by 2-dehydropantoate 2-reductase: CL1_1259.
3) (R)-Pantoate => (R)-4-Phosphopantoate. ATP + (R)-Pantoate <=> ADP + (R)-4-Phosphopantoate (R09378, EC 2.7.1.169). Catalysed by pantoate kinase: CL1_1196.
4) (R)-4-Phosphopantoate => D-4'-Phosphopantothenate. ATP + (R)-4-Phosphopantoate + beta-Alanine <=> AMP + Diphosphate + D-4'-Phosphopantothenate (R09379, EC 6.3.2.36). Catalysed by 4-phosphopantoate---beta-alanine ligase: CL1_1361.
5) D-4'-Phosphopantothenate => (R)-4'-Phosphopantothenoyl-L-cysteine. CTP + D-4'-Phosphopantothenate + L-Cysteine <=> CMP + Diphosphate + (R)-4'-Phosphopantothenoyl-L-cysteine (R04231, EC 6.3.2.5). Catalysed by phosphopantothenoylcysteine decarboxylase / phosphopantothenate---cysteine ligase: CL1_1885.
6) (R)-4'-Phosphopantothenoyl-L-cysteine => Pantetheine 4'-phosphate. (R)-4'-Phosphopantothenoyl-L-cysteine <=> Pantetheine 4'-phosphate + CO2 (R03269, EC 4.1.1.36). Catalysed by phosphopantothenoylcysteine decarboxylase / phosphopantothenate---cysteine ligase: CL1_1885.
7) Pantetheine 4'-phosphate => Dephospho-CoA. ATP + Pantetheine 4'-phosphate <=> Diphosphate + Dephospho-CoA (R03035, EC 2.7.7.3). Catalysed by pantetheine-phosphate adenylyltransferase: CL1_1084.
8) Dephospho-CoA => CoA. GTP + Dephospho-CoA <=> GDP + CoA (R12608, EC 2.7.1.237). Catalysed by GTP-dependent dephospho-CoA kinase: CL1_0760.

[Reaction sequence 2]
1) UMP <=> UDP. ATP + UMP <=> ADP + UDP (R00158, EC 2.7.4.22). Catalysed by uridylate kinase: CL1_1372.
2) UDP <=> UTP. ATP + UDP <=> ADP + UTP (R00156, EC 2.7.4.6). Catalysed by nucleoside-diphosphate kinase: CL1_1744.
3) UTP => CTP. ATP + UTP + Ammonia <=> ADP + Orthophosphate + CTP (R00571, EC 6.3.4.2). Catalysed by CTP synthase: CL1_0349. Alternatively: ATP + UTP + L-Glutamine + H2O <=> ADP + Orthophosphate + CTP + L-Glutamate (R00573, EC 6.3.4.2). Catalysed by CTP synthase: CL1_0349.
4) CTP <=> CDP. ATP + CDP <=> ADP + CTP (R00570, EC 2.7.4.6). Catalysed by nucleoside-diphosphate kinase: CL1_1744.

[Reaction sequence 3]
1) GTP => (8S)-3',8-Cyclo-7,8-dihydroguanosine 5'-triphosphate. GTP + S-Adenosyl-L-methionine + Reduced acceptor <=> (8S)-3',8-Cyclo-7,8-dihydroguanosine 5'-triphosphate + 5'-Deoxyadenosine + L-Methionine + Acceptor (R09394, EC 4.1.99.22). Catalysed by GTP 3',8-cyclase: CL1_1317.
2) (8S)-3',8-Cyclo-7,8-dihydroguanosine 5'-triphosphate => Precursor Z. (8S)-3',8-Cyclo-7,8-dihydroguanosine 5'-triphosphate + H2O <=> Precursor Z + Diphosphate (R11372, EC 4.6.1.17). Catalysed by cyclic pyranopterin monophosphate synthase: CL1_1982.
3) Precursor Z => Molybdopterin. Precursor Z + 2 Thiocarboxy-[sulfur-carrier protein] <=> Molybdopterin + 2 Sulfur-carrier protein (R09395, EC 2.8.1.12). Catalysed by molybdopterin synthase catalytic subunit: CL1_1102.
4) Molybdopterin => Adenylated molybdopterin. ATP + Molybdopterin <=> Diphosphate + Adenylated molybdopterin (R09726, EC 2.7.7.75). Catalysed by molybdopterin adenylyltransferase: CL1_2011.
5) Adenylated molybdopterin => Molybdoenzyme molybdenum cofactor. Adenylated molybdopterin + Molybdate <=> Molybdoenzyme molybdenum cofactor + AMP + H2O (R09735, EC 2.10.1.1). Catalysed by molybdopterin molybdotransferase: CL1_1592, CL1_2010.

[Reaction sequence 4 (genes listed for only part of it)]
1) Glycine + NAD+ => ADP-5-ethyl-4-methylthiazole-2-carboxylate. NAD+ + Glycine + Hydrogen sulfide <=> Nicotinamide + ADP-5-ethyl-4-methylthiazole-2-carboxylate + 3 H2O (R12026, EC 2.4.2.59). Catalysed by sulfide-dependent adenosine diphosphate thiazole synthase: CL1_0036.
2) ADP-5-ethyl-4-methylthiazole-2-carboxylate => 2-(2-Carboxy-4-methylthiazol-5-yl)ethyl phosphate. Reaction R10711. No gene is listed for this step.
3) New starting compound: Aminoimidazole ribotide => 4-Amino-2-methyl-5-(phosphooxymethyl)pyrimidine. Aminoimidazole ribotide + S-Adenosyl-L-methionine <=> 4-Amino-2-methyl-5-(phosphooxymethyl)pyrimidine + 5'-Deoxyadenosine + L-Methionine + Formate + CO (R03472, EC 4.1.99.17). Catalysed by phosphomethylpyrimidine synthase: CL1_0038.
4) 4-Amino-2-methyl-5-(phosphooxymethyl)pyrimidine => 4-Amino-5-hydroxymethyl-2-methylpyrimidine diphosphate. ATP + 4-Amino-2-methyl-5-(phosphooxymethyl)pyrimidine <=> ADP + 4-Amino-5-hydroxymethyl-2-methylpyrimidine diphosphate (R04509, EC 2.7.4.7). Catalysed by hydroxymethylpyrimidine kinase / phosphomethylpyrimidine kinase / thiamine-phosphate diphosphorylase: CL1_0035.
5) 4-Amino-5-hydroxymethyl-2-methylpyrimidine diphosphate + 2-(2-Carboxy-4-methylthiazol-5-yl)ethyl phosphate => Thiamin monophosphate. 4-Amino-5-hydroxymethyl-2-methylpyrimidine diphosphate + 2-(2-Carboxy-4-methylthiazol-5-yl)ethyl phosphate <=> Thiamin monophosphate + Diphosphate + CO2 (R10712, EC 2.5.1.3). Catalysed by hydroxymethylpyrimidine kinase / phosphomethylpyrimidine kinase / thiamine-phosphate diphosphorylase: CL1_0035.
6) Thiamin monophosphate => Thiamin diphosphate. ATP + Thiamin monophosphate <=> ADP + Thiamin diphosphate (R00617, EC 2.7.4.16). Catalysed by thiamine-monophosphate kinase: CL1_0270.

[Reaction sequence 5]
1) IMP => N6-(1,2-Dicarboxyethyl)-AMP. GTP + IMP + L-Aspartate <=> GDP + Orthophosphate + N6-(1,2-Dicarboxyethyl)-AMP (R01135, EC 6.3.4.4). Catalysed by adenylosuccinate synthase: CL1_1796.
2) N6-(1,2-Dicarboxyethyl)-AMP => AMP. N6-(1,2-Dicarboxyethyl)-AMP <=> Fumarate + AMP (R01083, EC 4.3.2.2). Catalysed by adenylosuccinate lyase: CL1_1777.
3) AMP => ADP. ATP + AMP <=> 2 ADP (R00127, EC 2.7.4.3). Catalysed by adenylate kinase: CL1_0540, CL1_0603, CL1_1899; adenylate kinase: CL1_0125.
4) ADP => ATP. ATP + NDP <=> ADP + Nucleoside triphosphate (R00331, EC 2.7.4.6). Catalysed by nucleoside-diphosphate kinase: CL1_1744.

[Reaction sequence 6 (genes listed for only part of it)]
1) GTP => 2,5-Diamino-6-(5-phospho-D-ribosylamino)pyrimidin-4(3H)-one. GTP + 4 H2O <=> Formate + 2,5-Diamino-6-(5-phospho-D-ribosylamino)pyrimidin-4(3H)-one + 2 Orthophosphate (R00425, EC 3.5.4.25). Catalysed by 3,4-dihydroxy 2-butanone 4-phosphate synthase / GTP cyclohydrolase II: CL1_0043.
2) 2,5-Diamino-6-(5-phospho-D-ribosylamino)pyrimidin-4(3H)-one => 5-Amino-6-(5'-phosphoribosylamino)uracil. 2,5-Diamino-6-(5-phospho-D-ribosylamino)pyrimidin-4(3H)-one + H2O <=> 5-Amino-6-(5'-phosphoribosylamino)uracil + Ammonia (R03459, EC 3.5.4.26). Catalysed by diaminohydroxyphosphoribosylaminopyrimidine deaminase / 5-amino-6-(5-phosphoribosylamino)uracil reductase: CL1_0045.
3) 5-Amino-6-(5'-phosphoribosylamino)uracil => 5-Amino-6-(5'-phospho-D-ribitylamino)uracil. 5-Amino-6-(5'-phospho-D-ribitylamino)uracil + NADP+ <=> 5-Amino-6-(5'-phosphoribosylamino)uracil + NADPH + H+ (R03458, EC 1.1.1.193). Catalysed by diaminohydroxyphosphoribosylaminopyrimidine deaminase / 5-amino-6-(5-phosphoribosylamino)uracil reductase: CL1_0045.
4) 5-Amino-6-(5'-phospho-D-ribitylamino)uracil => 5-Amino-6-(1-D-ribitylamino)uracil. Reaction R07280. No gene is listed for this step.
5) New starting compound: D-Ribulose 5-phosphate => L-3,4-Dihydroxybutan-2-one 4-phosphate. D-Ribulose 5-phosphate <=> L-3,4-Dihydroxybutan-2-one 4-phosphate + Formate (R07281, EC 4.1.99.12). Catalysed by 3,4-dihydroxy 2-butanone 4-phosphate synthase / GTP cyclohydrolase II: CL1_0043.
6) 5-Amino-6-(1-D-ribitylamino)uracil + L-3,4-Dihydroxybutan-2-one 4-phosphate => 6,7-Dimethyl-8-(D-ribityl)lumazine. 5-Amino-6-(1-D-ribitylamino)uracil + L-3,4-Dihydroxybutan-2-one 4-phosphate <=> 6,7-Dimethyl-8-(D-ribityl)lumazine + 2 H2O + Orthophosphate (R04457, EC 2.5.1.78). Catalysed by 6,7-dimethyl-8-ribityllumazine synthase: CL1_0042.
7) 6,7-Dimethyl-8-(D-ribityl)lumazine => Riboflavin. 2 6,7-Dimethyl-8-(D-ribityl)lumazine <=> Riboflavin + 5-Amino-6-(1-D-ribitylamino)uracil (R00066, EC 2.5.1.9). Catalysed by riboflavin synthase: CL1_0044.
8) Riboflavin => FMN. Reaction R00549. No gene is listed for this step.
9) FMN => FAD. Reaction R00161. No gene is listed for this step.

[Reaction sequence 7 (genes listed for only part of it)]
1) L-Glutamine => Carbamoyl phosphate. Reaction R00575. No gene is listed for this step.
2) Carbamoyl phosphate => N-Carbamoyl-L-aspartate. Carbamoyl phosphate + L-Aspartate <=> Orthophosphate + N-Carbamoyl-L-aspartate (R01397, EC 2.1.3.2). Catalysed by aspartate carbamoyltransferase catalytic subunit: CL1_1294; aspartate carbamoyltransferase regulatory subunit: CL1_1293.
3) N-Carbamoyl-L-aspartate => (S)-Dihydroorotate. (S)-Dihydroorotate + H2O <=> N-Carbamoyl-L-aspartate (R01993, EC 3.5.2.3). Catalysed by dihydroorotase: CL1_0918.
4) (S)-Dihydroorotate => Orotate. (S)-Dihydroorotate + NAD+ <=> Orotate + H+ + NADH (R01869, EC 1.3.1.14). Catalysed by dihydroorotate dehydrogenase electron transfer subunit: CL1_0919; dihydroorotate dehydrogenase (NAD+) catalytic subunit: CL1_1365.
5) Orotate + 5-Phospho-alpha-D-ribose 1-diphosphate => Orotidine 5'-phosphate. Orotidine 5'-phosphate + Diphosphate <=> Orotate + 5-Phospho-alpha-D-ribose 1-diphosphate (R01870, EC 2.4.2.10). Catalysed by orotate phosphoribosyltransferase: CL1_1199.
6) Orotidine 5'-phosphate => UMP. Orotidine 5'-phosphate <=> UMP + CO2 (R00965, EC 4.1.1.23). Catalysed by orotidine-5'-phosphate decarboxylase: CL1_1472.

[Reaction sequence 8 (genes listed for only part of it)]
1) Cob(II)yrinate a,c diamide => Adenosyl cobyrinate a,c diamide. 2 ATP + 2 Cob(II)yrinate a,c diamide + [Reduced NADPH---hemoprotein reductase] <=> 2 Triphosphate + 2 Adenosyl cobyrinate a,c diamide + [Oxidized NADPH---hemoprotein reductase] (R12184, EC 2.5.1.17). Catalysed by cob(I)alamin adenosyltransferase: CL1_0082; cob(I)alamin adenosyltransferase: CL1_1183.
2) Adenosyl cobyrinate a,c diamide => Adenosyl cobyrinate hexaamide. Adenosyl cobyrinate a,c diamide + 4 L-Glutamine + 4 ATP + 4 H2O <=> Adenosyl cobyrinate hexaamide + 4 L-Glutamate + 4 Orthophosphate + 4 ADP (R05225, EC 6.3.5.10). Catalysed by adenosylcobyric acid synthase: CL1_2014.
3) Adenosyl cobyrinate hexaamide => Adenosyl cobinamide. ATP + Adenosyl cobyrinate hexaamide + (R)-1-Aminopropan-2-ol <=> ADP + Orthophosphate + Adenosyl cobinamide (R07302, EC 6.3.1.10). Catalysed by adenosylcobinamide-phosphate synthase: CL1_2023.
4) Adenosyl cobinamide => Adenosyl cobinamide phosphate. Reaction R05221 or R06558. No gene is listed for this step.
  Alternative to steps 3-4: Adenosyl cobyrinate hexaamide => Adenosyl cobinamide phosphate. Adenosyl cobyrinate hexaamide + D-1-Aminopropan-2-ol O-phosphate + ATP <=> Adenosyl cobinamide phosphate + ADP + Orthophosphate (R06529, EC 6.3.1.10). Catalysed by adenosylcobinamide-phosphate synthase: CL1_2023.
5) Adenosyl cobinamide phosphate => Adenosine-GDP-cobinamide. Reaction R05222. No gene is listed for this step.
6) New starting compound: Dimethylbenzimidazole => N1-(5-Phospho-alpha-D-ribosyl)-5,6-dimethylbenzimidazole. Reaction R04148. No gene is listed for this step.
7) N1-(5-Phospho-alpha-D-ribosyl)-5,6-dimethylbenzimidazole => alpha-Ribazole. Reaction R04594. No gene is listed for this step.
8) Adenosine-GDP-cobinamide + alpha-Ribazole => Cobamide coenzyme. Cobamide coenzyme + GMP <=> Adenosine-GDP-cobinamide + alpha-Ribazole (R05223, EC 2.7.8.26). Catalysed by adenosylcobinamide-GDP ribazoletransferase: CL1_2019.

[Reaction sequence 9 (genes listed for only part of it)]
1) L-Aspartate => Iminoaspartate. L-Aspartate + Oxygen <=> Iminoaspartate + Hydrogen peroxide (R00481, EC 1.4.3.16). Catalysed by L-aspartate oxidase: CL1_0800.
2) Iminoaspartate => Quinolinate. Quinolinate + 2 H2O + Orthophosphate <=> Iminoaspartate + Glycerone phosphate (R04292, EC 2.5.1.72). Catalysed by quinolinate synthase: CL1_0799.
3) Quinolinate => Nicotinate D-ribonucleotide. Nicotinate D-ribonucleotide + Diphosphate + CO2 <=> Quinolinate + 5-Phospho-alpha-D-ribose 1-diphosphate (R03348, EC 2.4.2.19). Catalysed by nicotinate-nucleotide pyrophosphorylase (carboxylating): CL1_0797.
4) Nicotinate D-ribonucleotide => Deamino-NAD+. Reaction R03005. No gene is listed for this step.
5) Deamino-NAD+ => NAD+. ATP + Deamino-NAD+ + Ammonia <=> AMP + Diphosphate + NAD+ (R00189, EC 6.3.1.5). Catalysed by NAD+ synthase: CL1_0911.

[Further reactions]
  L-Glutamate => L-Glutamyl-tRNA(Glu). tRNA(Glu) + L-Glutamate + ATP <=> L-Glutamyl-tRNA(Glu) + Diphosphate + AMP (R05578, EC 6.1.1.17). Catalysed by glutamyl-tRNA synthetase: CL1_0410.
  3-Ketoglutaryl-[acp] methyl ester => 3-Hydroxyglutaryl-[acp] methyl ester. 3-Ketoglutaryl-[acp] methyl ester + NADPH + H+ <=> 3-Hydroxyglutaryl-[acp] methyl ester + NADP+ (R10116, EC 1.1.1.100). Catalysed by 3-oxoacyl-[acyl-carrier protein] reductase: CL1_1998.
  3-Ketopimeloyl-[acp] methyl ester => 3-Hydroxypimeloyl-[acp] methyl ester. 3-Ketopimeloyl-[acp] methyl ester + NADPH + H+ <=> 3-Hydroxypimeloyl-[acp] methyl ester + NADP+ (R10120, EC 1.1.1.100). Catalysed by 3-oxoacyl-[acyl-carrier protein] reductase: CL1_1998.
  Adenylyl-[sulfur-carrier protein] => Thiocarboxy-[sulfur-carrier protein]. [Enzyme]-S-sulfanylcysteine + Adenylyl-[sulfur-carrier protein] + Reduced acceptor <=> AMP + Thiocarboxy-[sulfur-carrier protein] + [Enzyme]-cysteine + Acceptor (R07461, EC 2.8.1.4). Catalysed by tRNA uracil 4-sulfurtransferase: CL1_1661, CL1_1663.
  4-Hydroxy-3-polyprenylbenzoate => 2-Polyprenylphenol. 2-Polyprenylphenol + CO2 <=> 4-Hydroxy-3-polyprenylbenzoate (R04985, EC 4.1.1.98). Catalysed by flavin prenyltransferase: CL1_2039.
  D-Mannose 1-phosphate => GDP-mannose. GTP + D-Mannose 1-phosphate <=> Diphosphate + GDP-mannose (R00885, EC 2.7.7.13). Catalysed by mannose-1-phosphate guanylyltransferase: CL1_0109, CL1_0414.
  6-(Hydroxymethyl)-7,8-dihydropterin => Dihydropteroate. 6-(Hydroxymethyl)-7,8-dihydropterin + 4-Aminobenzoate <=> Dihydropteroate + H2O (R03066, EC 2.5.1.15). Catalysed by dihydropteroate synthase: CL1_0329.
  6-Hydroxymethyl-7,8-dihydropterin diphosphate => Dihydropteroate. 6-Hydroxymethyl-7,8-dihydropterin diphosphate + 4-Aminobenzoate <=> Diphosphate + Dihydropteroate (R03067, EC 2.5.1.15). Catalysed by dihydropteroate synthase: CL1_0329.
  L-Tyrosine => Tyramine. L-Tyrosine <=> Tyramine + CO2 (R00736, EC 4.1.1.25). Catalysed by tyrosine decarboxylase / aspartate 1-decarboxylase: CL1_0978.
  L-Aspartate => beta-Alanine. L-Aspartate <=> beta-Alanine + CO2 (R00489, EC 4.1.1.11). Catalysed by tyrosine decarboxylase / aspartate 1-decarboxylase: CL1_0978.
  Dephospho-CoA => CoA. ATP + Dephospho-CoA <=> ADP + CoA (R00130, EC 2.7.1.24). Catalysed by dephospho-CoA kinase: CL1_1290.
  Tetrahydrofolate => 5,10-Methylenetetrahydrofolate. 5,10-Methylenetetrahydrofolate + Glycine + H2O <=> Tetrahydrofolate + L-Serine (R00945, EC 2.1.2.1). Catalysed by glycine hydroxymethyltransferase: CL1_1869.
  D-Ribose 5-phosphate + D-Glyceraldehyde 3-phosphate + L-Glutamine => Pyridoxal phosphate. D-Ribose 5-phosphate + D-Glyceraldehyde 3-phosphate + L-Glutamine <=> Pyridoxal phosphate + L-Glutamate + 3 H2O + Orthophosphate (R10089, EC 4.3.3.6). Catalysed by pyridoxal 5'-phosphate synthase pdxS subunit: CL1_0796; pyridoxal 5'-phosphate synthase pdxT subunit: CL1_0795.
  7,8-Dihydroneopterin 3'-triphosphate => 6-Pyruvoyltetrahydropterin. 7,8-Dihydroneopterin 3'-triphosphate <=> 6-Pyruvoyltetrahydropterin + Triphosphate (R04286, EC 4.2.3.12). Catalysed by 6-pyruvoyltetrahydropterin/6-carboxytetrahydropterin synthase: CL1_1780.
  4-Methyl-5-(2-phosphooxyethyl)thiazole + 4-Amino-5-hydroxymethyl-2-methylpyrimidine diphosphate => Thiamin monophosphate. 4-Amino-5-hydroxymethyl-2-methylpyrimidine diphosphate + 4-Methyl-5-(2-phosphooxyethyl)thiazole <=> Diphosphate + Thiamin monophosphate (R03223, EC 2.5.1.3). Catalysed by hydroxymethylpyrimidine kinase / phosphomethylpyrimidine kinase / thiamine-phosphate diphosphorylase: CL1_0035.
  NAD+ => NADP+. ATP + NAD+ <=> ADP + NADP+ (R00104, EC 2.7.1.23). Catalysed by NAD+ kinase: CL1_1089.
  6-Hydroxymethyl-7,8-dihydropterin diphosphate => N-[(7,8-Dihydropterin-6-yl)methyl]-4-(beta-D-ribofuranosyl)aniline 5'-phosphate. 6-Hydroxymethyl-7,8-dihydropterin diphosphate + 4-(beta-D-Ribofuranosyl)aniline 5'-phosphate <=> N-[(7,8-Dihydropterin-6-yl)methyl]-4-(beta-D-ribofuranosyl)aniline 5'-phosphate + Diphosphate (R10339, EC 2.5.1.105). Catalysed by 7,8-dihydropterin-6-yl-methyl-4-(beta-D-ribofuranosyl)aminobenzene 5'-phosphate synthase: CL1_0289.
  4-Amino-5-hydroxymethyl-2-methylpyrimidine => 4-Amino-2-methyl-5-(phosphooxymethyl)pyrimidine. ATP + 4-Amino-5-hydroxymethyl-2-methylpyrimidine <=> ADP + 4-Amino-2-methyl-5-(phosphooxymethyl)pyrimidine (R03471, EC 2.7.1.49). Catalysed by hydroxymethylpyrimidine kinase / phosphomethylpyrimidine kinase / thiamine-phosphate diphosphorylase: CL1_0035.
  L-Methionine => S-Adenosyl-L-methionine. Orthophosphate + Diphosphate + S-Adenosyl-L-methionine <=> ATP + L-Methionine + H2O (R00177, EC 2.5.1.6). Catalysed by S-adenosylmethionine synthetase: CL1_0126.
  Nicotinamide => Nicotinate. Nicotinamide + H2O <=> Nicotinate + Ammonia (R01268, EC 3.5.1.19). Catalysed by nicotinamidase/pyrazinamidase: CL1_0684.
  Nicotinate => Nicotinate D-ribonucleotide. Nicotinate D-ribonucleotide + Diphosphate + ADP + Orthophosphate <=> Nicotinate + 5-Phospho-alpha-D-ribose 1-diphosphate + ATP + H2O + H+ (R01724, EC 6.3.4.21). Catalysed by nicotinate phosphoribosyltransferase: CL1_1355.
  Cob(I)alamin => Cobamide coenzyme. ATP + Cob(I)alamin <=> Triphosphate + Cobamide coenzyme (R01492, EC 2.5.1.17). Catalysed by cob(I)alamin adenosyltransferase: CL1_0082; cob(I)alamin adenosyltransferase: CL1_1183.
  Octanoic acid => [Lipoyl-carrier protein E2]-N6-octanoyl-L-lysine. ATP + Octanoic acid + Lipoyl-carrier protein E2 <=> [Lipoyl-carrier protein E2]-N6-octanoyl-L-lysine + AMP + Diphosphate (R12429, EC 6.3.1.20). Catalysed by lipoate---protein ligase: CL1_1181.

This pathway is Biosynthesis of cofactors - Thermococcus cleftensis.
KEGG pathway thm01240
Class: Pathway map

[Modules complete in this genome]
  Adenine ribonucleotide biosynthesis, IMP => ADP,ATP (M00049)
  Pyrimidine ribonucleotide biosynthesis, UMP => UDP/UTP,CDP/CTP (M00052)
  Molybdenum cofactor biosynthesis, GTP => molybdenum cofactor (M00880)
  Coenzyme A biosynthesis, archaea, 2-oxoisovalerate => 4-phosphopantoate => CoA (M00914)
  Pyridoxal phosphate biosynthesis, R5P + glyceraldehyde-3P + glutamine => pyridoxal-P (M00916)
  Thiamine biosynthesis, archaea, AIR (+ NAD+) => TMP/TPP (M00896)
